# Cardiolipin Biosynthesis CL(18:4(6Z,9Z,12Z,15Z)/16:1(9Z)/20:3(11Z,14Z,17Z)/22:6(4Z,7Z,10Z,13Z,16Z,19Z)) (SMP0219364)

Organism: Homo sapiens
Category: Metabolic

## Description
Cardiolipin (CL) is an important component of the inner mitochondrial membrane where it constitutes about 20% of the total lipid composition. It is essential for the optimal function of numerous enzymes that are involved in mitochondrial energy metabolism (Wikipedia). Cardiolipin biosynthesis occurs mainly in the mitochondria, but there also exists an alternative synthesis route for CDP-diacylglycerol that takes place in the endoplasmic reticulum. This second route may supplement this pathway. All membrane-localized enzymes are coloured dark green in the image. First, dihydroxyacetone phosphate (or glycerone phosphate) from glycolysis is used by the cytosolic enzyme glycerol-3-phosphate dehydrogenase [NAD(+)] to synthesize sn-glycerol 3-phosphate. Second, the mitochondrial outer membrane enzyme glycerol-3-phosphate acyltransferase esterifies an acyl-group to the sn-1 position of sn-glycerol 3-phosphate to form 1-acyl-sn-glycerol 3-phosphate (lysophosphatidic acid or LPA). Third, the enzyme 1-acyl-sn-glycerol-3-phosphate acyltransferase converts LPA into phosphatidic acid (PA or 1,2-diacyl-sn-glycerol 3-phosphate) by esterifying an acyl-group to the sn-2 position of the glycerol backbone. PA is then transferred to the inner mitochondrial membrane to continue cardiolipin synthesis. Fourth, magnesium-dependent phosphatidate cytidylyltransferase catalyzes the conversion of PA into CDP-diacylglycerol. Fifth, CDP-diacylglycerol--glycerol-3-phosphate 3-phosphatidyltransferase synthesizes phosphatidylglycerophosphate (PGP). Sixth, phosphatidylglycerophosphatase and protein-tyrosine phosphatase dephosphorylates PGP to form phosphatidylglycerol (PG). Last, cardiolipin synthase catalyzes the synthesis of cardiolipin by transferring a phosphatidyl group from a second CDP-diacylglycerol to PG. It requires a divalent metal cation cofactor.

## Reactions among these elements
1. Dihydroxyacetone phosphate + NADH => Glycerol 3-phosphate + NAD; catalyst: Glycerol-3-phosphate dehydrogenase [NAD(+)], cytoplasmic (GPD1)
2. Stearidonoyl-CoA + Glycerol 3-phosphate => Coenzyme A + LysoPA(18:4(6Z,9Z,12Z,15Z)/0:0); catalyst: Glycerol-3-phosphate acyltransferase (GPAM)

## Proteins
Glycerol-3-phosphate dehydrogenase [NAD(+)], cytoplasmic (GPD1, P21695); 1-Acyl-sn-glycerol-3-phosphate acyltransferase epsilon (AGPAT5, Q9NUQ2); Phosphatidate cytidylyltransferase 2 (CDS2, O95674); CDP-diacylglycerol--glycerol-3-phosphate 3-phosphatidyltransferase, mitochondrial (PGS1, Q32NB8); Phosphatidylglycerophosphatase and protein-tyrosine phosphatase 1 (PTPMT1, Q8WUK0); Cardiolipin synthase (CRLS1, Q9UJA2)

## Metabolites
Cytidine monophosphate; Cytidine triphosphate; Dihydroxyacetone phosphate; Glycerol 3-phosphate; LysoPA(18:4(6Z,9Z,12Z,15Z)/0:0); NAD; NADH; PA(18:4(6Z,9Z,12Z,15Z)/16:1(9Z)); Palmitoleyl-CoA; PG(16:0/16:0); Stearidonoyl-CoA

## References
PMID 16678169, PMID 21173190, PMID 22409430, PMID 18238778, PMID 16460752, PMID 24549054, PMID 7772607, PMID 14702039, PMID 17974005